Bacillus subtilis 46.1-3 (Dengtongchu/Genome-metabolic-model): Aromatic Compound degradation
Organism: Bacillus subtilis
7 reactions.
The model file names no subsystems; reactions are grouped by the subsystem or pathway that their identifiers have in BiGG, VMH, KEGG or MetaCyc, so a group may be only a fragment of its pathway.

1. Benzyl alcohol dehydrogenase (BZALDH), EC 1.1.1.1, 1.1.1.21, 1.1.1.90
   Benzyl alcohol + NAD+ <-> Benzaldehyde + H+ + NADH  (cytosol)

2. Benzylsuccinate synthase (BZSS), EC 4.1.99.11
   Fumarate + Toluene <-> Benzylsuccinate  (cytosol)

3. Benzylsuccinate CoA-transferase (BZSCT), EC 2.8.3.15
   Benzylsuccinate + Succinyl-CoA <-> Benzylsuccinyl-CoA + Succinate  (cytosol)

4. Benzylsuccinyl-CoA dehydrogenase (BZSCD)
   Benzylsuccinyl-CoA + FAD <-> FADH2 + E-Phenylitaconyl-CoA  (cytosol)

5. Phenylitaconyl-CoA hydratase (PICH), EC 4.2.1.-
   H2O + E-Phenylitaconyl-CoA <-> (Hydroxymethylphenyl)succinyl-CoA  (cytosol)

6. 2-[hydroxy(phenyl)methyl]-succinyl-CoA dehydrogenase (HMPSCD)
   (Hydroxymethylphenyl)succinyl-CoA + NAD+ <-> H+ + NADH + O-Succinylbenzoyl-CoA  (cytosol)

7. P-cresol methylhydroxylase / 4-hydroxybenzyl alcohol dehydrogenase(membrane bound, enzyme) (PCMEH3pp)
   4-Hydroxy-benzyl alcohol [periplasm] + Menaquinone 8 [cytosol] -> 4-Hydroxybenzaldehyde [periplasm] + Menaquinol 8 [cytosol]